Cardiolipin Biosynthesis CL(13:0/15:0/i-16:0/a-25:0) (SMP0304111)

Organism: Mus musculus
Category: Metabolite Pathway / Metabolic

Reactions among these elements:
1. Dihydroxyacetone phosphate + NADH => Glycerol 3-phosphate + NAD; catalysed by Glycerol-3-phosphate dehydrogenase [NAD(+)], cytoplasmic (Gpd1)

Proteins:
Glycerol-3-phosphate dehydrogenase [NAD(+)], cytoplasmic (Gpd1, P13707); Glycerol-3-phosphate dehydrogenase [NAD(+)], cytoplasmic (Gpd1, Q5DTS5); 1-Acyl-sn-glycerol-3-phosphate acyltransferase epsilon (Agpat5, Q9D1E8); 1-acyl-sn-glycerol-3-phosphate acyltransferase epsilon (Agpat5, Q8CGN6); Phosphatidate cytidylyltransferase 2 (Cds2, Q99L43); Phosphatidate cytidylyltransferase 2 (Cds2, Q6NSU1); CDP-diacylglycerol--glycerol-3-phosphate 3-phosphatidyltransferase, mitochondrial (Pgs1, Q8BHF7); CDP-diacylglycerol--glycerol-3-phosphate 3-phosphatidyltransferase, mitochondrial (Pgs1, Q8R4R7); Phosphatidylglycerophosphatase and protein-tyrosine phosphatase 1 (Ptpmt1, Q66GT5); Phosphatidylglycerophosphatase and protein-tyrosine phosphatase 1 (Ptpmt1, Q9D622); Glycerol-3-phosphate acyltransferase; Cardiolipin synthase

Genes in the diagram:
Gpam, Crls1

Metabolites:
CDP-DG(i-16:0/a-25:0); Coenzyme A; Cytidine monophosphate; Cytidine triphosphate; Dihydroxyacetone phosphate; Glycerol 3-phosphate; Hydrogen Ion; NAD; NADH; Pentadecanoyl-CoA; PG(16:0/16:0); Phosphate; Pyrophosphate; Tridecanoyl-CoA; Water

Description:
Cardiolipin (CL) is an important component of the inner mitochondrial membrane where it constitutes about 20% of the total lipid composition. It is essential for the optimal function of numerous enzymes that are involved in mitochondrial energy metabolism (Wikipedia). Cardiolipin biosynthesis occurs mainly in the mitochondria, but there also exists an alternative synthesis route for CDP-diacylglycerol that takes place in the endoplasmic reticulum. This second route may supplement this pathway. All membrane-localized enzymes are coloured dark green in the image. First, dihydroxyacetone phosphate (or glycerone phosphate) from glycolysis is used by the cytosolic enzyme glycerol-3-phosphate dehydrogenase [NAD(+)] to synthesize sn-glycerol 3-phosphate. Second, the mitochondrial outer membrane enzyme glycerol-3-phosphate acyltransferase esterifies an acyl-group to the sn-1 position of sn-glycerol 3-phosphate to form 1-acyl-sn-glycerol 3-phosphate (lysophosphatidic acid or LPA). Third, the enzyme 1-acyl-sn-glycerol-3-phosphate acyltransferase converts LPA into phosphatidic acid (PA or 1,2-diacyl-sn-glycerol 3-phosphate) by esterifying an acyl-group to the sn-2 position of the glycerol backbone. PA is then transferred to the inner mitochondrial membrane to continue cardiolipin synthesis. Fourth, magnesium-dependent phosphatidate cytidylyltransferase catalyzes the conversion of PA into CDP-diacylglycerol. Fifth, CDP-diacylglycerol--glycerol-3-phosphate 3-phosphatidyltransferase synthesizes phosphatidylglycerophosphate (PGP). Sixth, phosphatidylglycerophosphatase and protein-tyrosine phosphatase dephosphorylates PGP to form phosphatidylglycerol (PG). Last, cardiolipin synthase catalyzes the synthesis of cardiolipin by transferring a phosphatidyl group from a second CDP-diacylglycerol to PG. It requires a divalent metal cation cofactor.

References:
PMID 3027100, PMID 3755721, PMID 3015943, PMID 1721057, PMID 16682971, PMID 16141072